One subsystem of AGORA2 Salmonella enterica subsp enterica serovar Agona str 64 H 00, a genome-scale metabolic model of Salmonella enterica subsp enterica serovar Agona str 64 H 00, version 2.01: 28 reactions and 29 genes.

- chorismate + L-glutamine → 4-amino-4-deoxychorismate + L-glutamate in the cytosol. 4-amino-4-deoxychorismate synthase (EC 2.6.1.85), encoded by 1265632.3.2272_22.peg or 1265632.3.3182_21.peg.
- 4-amino-4-deoxychorismate → 4-Aminobenzoate + proton + Pyruvate in the cytosol. 4-aminobenzoate synthase (EC 4.1.3.38), encoded by 1265632.3.2815.peg.
- 2-Amino-4-hydroxy-6-hydroxymethyl-7,8-dihydropteridine + 4-Aminobenzoate → Dihydropteroate + Water in the cytosol. dihydropteroate synthase (EC 2.5.1.15), encoded by (WP_000764711.1 or SA64_RS15115) or WP_000445179.1.
- ATP + Dihydropteroate + L-glutamate → ADP + 7,8-Dihydrofolate + proton + hydrogenphosphate in the cytosol. dihydrofolate synthase (EC 6.3.2.12), encoded by 1265632.3.545_11_19.peg.
- 7,8-Dihydrofolate + Nicotinamide adenine dinucleotide phosphate ⇌ Folate + Nicotinamide adenine dinucleotide phosphate - reduced in the cytosol. dihydrofolate reductase (EC 1.5.1.3), encoded by WP_000624379.1 or SA64_RS11885.
- 7,8-Dihydrofolate + proton + Nicotinamide adenine dinucleotide phosphate - reduced ⇌ Nicotinamide adenine dinucleotide phosphate + 5,6,7,8-Tetrahydrofolate in the cytosol. Dihydrofolate Reductase (EC 1.5.1.3), encoded by 1265632.3.1078_12.peg.
- 5-formyltetrahydrofolate(2-) + L-glutamate ⇌ proton + N-Formyl-L-glutamate + 5,6,7,8-Tetrahydrofolate in the cytosol. 5-Formyltetrahydrofolate:L-glutamate N-formiminotransferase, encoded by SA64_RS28000 or WP_001285165.1.
- ATP + L-glutamate + 5,6,7,8-Tetrahydrofolate → ADP + proton + hydrogenphosphate + Tetrahydrofolyl-[Glu](2) in the cytosol. TetrahydrofolateL-glutamate gamma-ligase (ADP-forming) (EC 6.3.2.17), encoded by 1265632.3.545_11_19.peg.
- 5-Formiminotetrahydrofolate + L-glutamate ⇌ N-Formimidoyl-L-glutamate + proton + 5,6,7,8-Tetrahydrofolate in the cytosol. Glutamate formiminotransferase (EC 2.1.2.5) @ Glutamate formyltransferase, encoded by WP_001285165.1 or SA64_RS28000.
- Glycine + Nicotinamide adenine dinucleotide + 5,6,7,8-Tetrahydrofolate → Carbon dioxide + 5,10-Methylenetetrahydrofolate + Nicotinamide adenine dinucleotide - reduced + Ammonium in the cytosol. Glycine Cleavage System (EC 2.1.2.10), encoded by WP_000972961.1 or (WP_001028589.1 or SA64_RS15920).
- 5-Methyltetrahydrofolate + Nicotinamide adenine dinucleotide phosphate ⇌ 2 proton + 5,10-Methylenetetrahydrofolate + Nicotinamide adenine dinucleotide phosphate - reduced in the cytosol. methylenetetrahydrofolate reductase NADPH2 (EC 1.5.1.20), encoded by WP_000007508.1 or SA64_RS22865.
- 5,10-Methylenetetrahydrofolate + Nicotinamide adenine dinucleotide phosphate ⇌ 5,10-Methenyltetrahydrofolate + Nicotinamide adenine dinucleotide phosphate - reduced in the cytosol. Methylenetetrahydrofolate Dehydrogenase (NADP) (EC 1.5.1.5), encoded by SA64_RS11130 and SA64_RS11130.
- 5-formyltetrahydrofolate(2-) + proton ⇌ Water + 5,10-Methenyltetrahydrofolate in the cytosol. aminomethyltransferase, encoded by SA64_RS15920 or WP_001028589.1.
- Water + 5,10-Methenyltetrahydrofolate ⇌ 10-Formyltetrahydrofolate + proton in the cytosol. Methenyltetrahydrofolate Cyclohydrolase (EC 3.5.4.9), encoded by SA64_RS11130 and SA64_RS11130.
- 10-Formyltetrahydrofolate + ATP + 4 L-glutamate → 10-formyltetrahydrofolate-[Glu](5) + ADP + 3 Water + proton + hydrogenphosphate in the cytosol. Folylpolyglutamate Synthetase (10Fthf) (EC 6.3.2.17), encoded by SA64_RS09405 and SA64_RS09405.
- 10-Formyltetrahydrofolate + Water → Formate + proton + 5,6,7,8-Tetrahydrofolate in the cytosol. formyltetrahydrofolate deformylase (EC 3.5.1.10), encoded by SA64_RS16940 or WP_001191152.1.
- N2-Formyl-N1-(5-phospho-D-ribosyl)glycinamide + 2 proton + 5,6,7,8-Tetrahydrofolate ⇌ N1-(5-Phospho-D-ribosyl)glycinamide + Water + 5,10-Methenyltetrahydrofolate in the cytosol. rxn03005, encoded by WP_001028589.1 or SA64_RS15920.
- 2-Amino-4-hydroxy-6-hydroxymethyl-7,8-dihydropteridine diphosphate + 4-Aminobenzoate → Dihydropteroate + Diphosphate in the cytosol. dihydropteroate synthase (EC 2.5.1.15), encoded by 1265632.3.1797.peg.
- meso-2,6-Diaminoheptanedioate + Water + Nicotinamide adenine dinucleotide phosphate ⇌ proton + L-2-Amino-6-oxopimelate + Nicotinamide adenine dinucleotide phosphate - reduced + Ammonium in the cytosol. Meso-diaminopimelate D-dehydrogenase (EC 1.4.1.16), encoded by 1265632.3.212.peg.
- 7,8-dihydroneopterin 3-triphosphate(4-) + Water → Dihydroneopterin monophosphate + proton + Diphosphate in the cytosol. Dihydroneopterin triphosphate pyrophosphatase (EC 3.6.1.-), no gene assigned.
- Dihydroneopterin monophosphate + Water → Dihydroneopterin + hydrogenphosphate in the cytosol. Dihydroneopterin monophosphate dephosphorylase (EC 3.6.1.-), no gene assigned.
- Dihydroneopterin → 2-Amino-4-hydroxy-6-hydroxymethyl-7,8-dihydropteridine + glycolaldehyde in the cytosol. dihydroneopterin aldolase (EC 4.1.2.25), encoded by 1265632.3.4282_7.peg.
- 2-Amino-4-hydroxy-6-hydroxymethyl-7,8-dihydropteridine + ATP → 2-Amino-4-hydroxy-6-hydroxymethyl-7,8-dihydropteridine diphosphate + AMP + proton in the cytosol. 2-amino-4-hydroxy-6-hydroxymethyldihydropteridine diphosphokinase (EC 2.7.6.3), encoded by 1265632.3.4241.peg.
- 5-formyltetrahydrofolate(2-) + ATP → ADP + 5,10-Methenyltetrahydrofolate + hydrogenphosphate in the cytosol. 5-Formethyltetrahydrofolate Cyclo-Ligase (EC 6.3.3.2), encoded by (SA64_RS07730 or WP_006493293.1) or WP_001263741.1.
- GTP + Water → Formamidopyrimidine nucleoside triphosphate in the cytosol. GTP 7, 8-8, 9-Dihydrolase (EC 3.5.4.16), encoded by SA64_RS20165.
- Formamidopyrimidine nucleoside triphosphate + Water → 2,5-Diaminopyrimidine nucleoside triphosphate + Formate + proton in the cytosol. Formamidopyrimidine Nucleoside Triphosphate 7, 8-8, 9-Dihydrolase (EC 3.5.4.16), encoded by SA64_RS20165.
- 2,5-Diaminopyrimidine nucleoside triphosphate → 2,5-Diamino-6-(5-triphosphoryl-3,4-trihydroxy-2-oxopentyl)- amino-4-oxopyrimidine in the cytosol. GTP 7, 8-8, 9-Dihydrolase (EC 3.5.4.16), encoded by SA64_RS20165.
- 7,8-dihydroneopterin 3-triphosphate(4-) + Water → 2,5-Diamino-6-(5-triphosphoryl-3,4-trihydroxy-2-oxopentyl)- amino-4-oxopyrimidine in the cytosol. 2-Amino-4-Hydroxy-6- (Erythro-1, 2, 3-Trihydroxypropyl) Dihydropteridine Triphosphate 7, 8-8, 9-Dihydrolase (EC 3.5.4.16), encoded by SA64_RS20165.

Subsystem: Folate metabolism